One subsystem of KBase model GCF_000807275.1, a genome-scale metabolic model of Frischella perrara: 14 reactions and 10 genes.
The model file names no subsystems; reactions are grouped by the subsystem or pathway that their identifiers have in BiGG, VMH, KEGG or MetaCyc, so a group may be only a fragment of its pathway.

- Phosphate + N-Ribosylnicotinamide ⇌ H+ + Nicotinamide + Ribose 1-phosphate in the cytosol. N-Ribosylnicotinamide:orthophosphate ribosyltransferase (EC 2.4.2.1), encoded by FPB0191_RS08355 and FPB0191_RS07900.
- H2O + Nicotinamide → NH3 + Niacin in the cytosol. Nicotinamide amidohydrolase (EC 3.5.1.19, 3.5.1.4), encoded by FPB0191_RS06530.
- Phosphate + Nicotinate D-ribonucleoside ⇌ H+ + Niacin + Ribose 1-phosphate in the cytosol. Nicotinate D-ribonucleoside:orthophosphate ribosyltransferase (EC 2.4.2.1), encoded by FPB0191_RS08355 and FPB0191_RS07900.
- PPi + Nicotinate ribonucleotide ⇌ PRPP + Niacin in the cytosol. Nicotinate D-ribonucleotide:diphosphate phosphoribosyltransferase (EC 2.4.2.11), encoded by FPB0191_RS09210.
- H+ + PRPP + Quinolinate → CO2 + PPi + Nicotinate ribonucleotide in the cytosol. Nicotinate-nucleotide:pyrophosphate phosphoribosyltransferase (carboxylating) (EC 2.4.2.19), no gene assigned.
- ATP + Nicotinate ribonucleotide ⇌ PPi + Deamido-NAD in the cytosol. ATP:nicotinamide-nucleotide adenylyltransferase (EC 2.7.7.1, 2.7.7.18), encoded by FPB0191_RS02220.
- H2O + ATP + L-Glutamine + Deamido-NAD → NAD + PPi + AMP + L-Glutamate + 2 H+ in the cytosol. Deamido-NAD+:L-glutamine amido-ligase (AMP-forming) (EC 6.3.5.1), encoded by FPB0191_RS01760.
- ATP + NH3 + Deamido-NAD → NAD + PPi + AMP + 2 H+ in the cytosol. deamido-NAD+:ammonia ligase (AMP-forming) (EC 6.3.1.5, 6.3.5.1), encoded by FPB0191_RS01760.
- NAD + NADPH ⇌ NADH + NADP in the cytosol. NADPH:NAD+ oxidoreductase (B-specific) (EC 1.6.1.1, 1.6.1.2, 1.6.1.3), encoded by FPB0191_RS04170 or FPB0191_RS04165.
- ATP + N-Ribosylnicotinamide ⇌ ADP + H+ + Nicotinamide ribonucleotide in the cytosol. ATP:N-ribosylnicotinamide 5'-phosphotransferase (EC 2.7.1.22), encoded by FPB0191_RS01825.
- ATP + Nicotinamide ribonucleotide ⇌ NAD + PPi in the cytosol. ATP:nicotinamide-nucleotide adenylyltransferase (EC 2.7.7.1, 2.7.7.18), encoded by FPB0191_RS01825.
- ATP + NAD ⇌ NADP + ADP + H+ in the cytosol. ATP:NAD+ 2'-phosphotransferase (EC 2.7.1.23), encoded by FPB0191_RS10420.
- NADP + L-Aspartate → NADPH + 2 H+ + Iminoaspartate in the cytosol. L-aspartate:NADP+ oxidoreductase (deaminating) (EC 1.4.1.21), no gene assigned.
- Glycerone-phosphate + Iminoaspartate → 2 H2O + Phosphate + Quinolinate in the cytosol. glycerone phosphate:iminosuccinate alkyltransferase (cyclizing) (EC 2.5.1.72), no gene assigned.

Genes: FPB0191_RS01760, FPB0191_RS06530, FPB0191_RS02220, FPB0191_RS08355, FPB0191_RS07900, FPB0191_RS01825, FPB0191_RS04170, FPB0191_RS04165, FPB0191_RS09210, FPB0191_RS10420

Subsystem: Nicotinate and nicotinamide metabolism